Path2Models BMID000000140957: Taurine and hypotaurine metabolism
Organism: Saccharopolyspora erythraea (strain NRRL 23338)
8 reactions and 23 genes.
The model assigns no subsystems; reactions are grouped by the KEGG pathway of their KEGG reaction, so a group may be only a fragment of its pathway. Arrows are two-way because the pipeline did not curate directions.

1. L-Alanine:NAD+ oxidoreductase (deaminating) (MNXR621_i), EC 1.4.1.1
   H2O + L-alanine zwitterion + NAD(+) <=> H(+) + NADH(2-) + NH4(+) + pyruvate  (intracellular)
   Genes: ald [SACE_6380] or SACE_RS17635 [SACE_3639] or MetaCyc_GD36_206243_MONOMER

2. L-glutamate:NAD+ oxidoreductase (deaminating) (MNXR32818_i), EC 1.4.1.2, 1.4.1.3, 1.4.1.4
   H2O + NAD(+) + L-glutamate <=> H(+) + NADH(2-) + NH4(+) + 2-oxoglutarate  (intracellular)
   Genes: SACE_RS06485 [SACE_1325] or SACE_RS19855 [SACE_4093] or SACE_RS18775 [SACE_3873] or SACE_RS18820 [SACE_3882] or gdhA [SACE_5979] or SACE_RS19395 [SACE_3997] or gltB [SACE_3998] or SACE_RS27520 [SACE_5741] or gltB [SACE_5742] or MetaCyc_GD36_201316_MONOMER or MetaCyc_GD36_204046_MONOMER

3. Taurine, 2-oxoglutarate:O2 oxidoreductase (sulfite-forming) (MNXR4987_i), EC 1.14.11.17
   CO(2) + ammonioacetaldehyde + succinate(2-) + HSO(3)(-) <=> 2-oxoglutarate + taurine + dioxygen  (intracellular)
   Genes: SACE_RS15945 [SACE_3290] or SACE_RS22555 [SACE_4651] or MetaCyc_GD36_203247_MONOMER or MetaCyc_GD36_204603_MONOMER

4. L-Cysteine:oxygen oxidoreductase (MNXR1352_i), EC 1.13.11.20
   H(+) + 3-sulfino-L-alanine <=> dioxygen + L-cysteine zwitterion  (intracellular)
   Genes: MetaCyc_GD36_205995_MONOMER or MetaCyc_GD36_206074_MONOMER

5. (5-L-glutamyl)-peptide:taurine 5-glutamyltransferase (MNXR59275_i), EC 2.3.2.2
   taurine + (5-L-Glutamyl)-peptide <=> a peptide + 5-Glutamyl-taurine  (intracellular)
   Genes: SACE_RS00450 [SACE_0096] or ggt [SACE_2111]

6. ATP:acetate phosphotransferase (MNXR390_i), EC 2.7.2.1, 2.7.2.15
   acetyl phosphate(2-) + ADP <=> acetate + ATP  (intracellular)
   Genes: SACE_RS09415 [SACE_1922] or MetaCyc_GD36_201910_MONOMER

7. acetyl-CoA:phosphate acetyltransferase (MNXR4502_i), EC 2.3.1.8
   CoA + acetyl phosphate(2-) <=> acetyl-CoA(4-) + phosphate  (intracellular)

8. acetyl-phosphate:sulfite S-acetyltransferase (acyl-phosphate hydrolysing, 2-oxoethyl-forming) (MNXR8091_i), EC 2.3.3.15
   acetyl phosphate(2-) + HSO(3)(-) <=> sulfoacetaldehyde + phosphate  (intracellular)